One subsystem of 1196171.3 (emmamglass/PATHGENN), a genome-scale metabolic model of Listeria monocytogenes serotype 4b str. 02-1103: 9 reactions and 4 genes.
The model file names no subsystems; reactions are grouped by the subsystem or pathway that their identifiers have in BiGG, VMH, KEGG or MetaCyc, so a group may be only a fragment of its pathway.
The model names genes by KEGG entries, such as lmf:LMOf2365_1433. These are probably homologs, not this organism's own genes.

- Acetyl-CoA + Butyryl-CoA <-> 3-Oxohexanoyl-CoA + CoA in the cytosol. Acetyl-Coa C-Acyltransferase, Putative / 3-Ketoacyl-Coa Thiolase, Putative (EC 2.3.1.16, 2.3.1.9), encoded by lmf:LMOf2365_1433.
- H2O + Palmitoyl-CoA -> CoA + H+ + Palmitate in the cytosol. Palmitoyl-Coa Deacylase (EC 3.1.2.2, 3.1.2.22), encoded by vbc:C5Q97_20690 or nfl:COO91_01788.
- (S)-Hydroxyoctanoyl-CoA <-> (2E)-Octenoyl-CoA + H2O in the cytosol. Enoyl-Coa Hydratase (C8:0) (EC 4.2.1.17, 4.2.1.74), encoded by dex:HWD60_13890.
- (S)-Hydroxyhexanoyl-CoA <-> (2E)-Hexenoyl-CoA + H2O in the cytosol. Enoyl-Coa Hydratase (C6:0) (EC 4.2.1.-, 4.2.1.17, 4.2.1.74), encoded by dex:HWD60_13890.
- (S)-3-Hydroxytetradecanoyl-CoA <-> (2E)-Tetradecenoyl-CoA + H2O in the cytosol. Enoyl-Coa Hydratase (C14:0) (EC 4.2.1.17, 4.2.1.74), encoded by dex:HWD60_13890.
- (S)-3-Hydroxydodecanoyl-CoA <-> (2E)-Dodecenoyl-CoA + H2O in the cytosol. Enoyl-Coa Hydratase (C12:0) (EC 4.2.1.17, 4.2.1.74), encoded by dex:HWD60_13890.
- (S)-Hydroxydecanoyl-CoA <-> (2E)-Decenoyl-CoA + H2O in the cytosol. Enoyl-Coa Hydratase (C10:0) (EC 4.2.1.17, 4.2.1.74), encoded by dex:HWD60_13890.
- (S)-3-Hydroxyacyl-CoA <-> trans-2-Enoyl-CoA + H2O in the cytosol. (3S)-3-Hydroxyacyl-CoA hydro-lyase (EC 4.2.1.-, 4.2.1.134, 4.2.1.17), encoded by dex:HWD60_13890.
- (S)-3-Hydroxyhexadecanoyl-CoA <-> (2E)-Hexadecenoyl-CoA + H2O in the cytosol. Enoyl-Coa Hydratase (C16:0) (EC 4.2.1.17, 4.2.1.74), encoded by dex:HWD60_13890.

Genes: lmf:LMOf2365_1433, vbc:C5Q97_20690, nfl:COO91_01788, dex:HWD60_13890

Subsystem: Fatty acid elongation